butanol and isobutanol biosynthesis (engineered) in an organism or community that the file does not name
Subsystem of agita_genomic (mishakula-group/Dechloromonas_agitata_GSM), a genome-scale metabolic model of an organism or community that the file does not name. It holds 20 reactions and 8 genes.

1. pyruvate:thiamin diphosphate acetaldehydetransferase (decarboxylating), EC 1.2.4.1
   H+-c0 + Pyruvate-c0 + TPP-c0 => CO2-c0 + 2-Hydroxyethyl-ThPP-c0  (cytosol)
   Genes: NZ_KI912532_1_1383531_1382638 and (NZ_KI912532_1_2337669_2335999 or NZ_KI912532_1_3446286_3444598) and NZ_KI912532_1_3444569_3444081

2. ethanol:NAD+ oxidoreductase, EC 1.1.1.1
   NAD-c0 + Ethanol-c0 <=> H+-c0 + NADH-c0 + Acetaldehyde-c0  (cytosol)
   Genes: NZ_KI912532_1_1578478_1579611

3. retinol:NAD+ oxidoreductase, EC 1.1.1.1
   NAD-c0 + Retinol-c0 <=> H+-c0 + NADH-c0 + Retinal-c0  (cytosol)
   Genes: NZ_KI912532_1_1578478_1579611

4. Propane-1,3-diol:NAD+ 1-oxidoreductase, EC 1.1.1.202
   H+-c0 + NADH-c0 + Propanal-c0 <=> NAD-c0 + Optal-c0  (cytosol)
   Genes: NZ_KI912532_1_1578478_1579611

5. (2R,3S)-3-methylmalate:NAD+ oxidoreductase, EC 1.1.1.85
   NAD-c0 + D-erythro-3-Methylmalate-c0 => CO2-c0 + NADH-c0 + 2-Oxobutyrate-c0  (cytosol)
   Genes: NZ_KI912532_1_104823_103774 or NZ_KI912532_1_2012443_2011376

6. Phenylethylalcohol:NAD+ oxidoreductase, EC 1.1.1.1
   NAD-c0 + 2-phenylethanol-c0 <=> H+-c0 + NADH-c0 + alpha-Tolualdehyde-c0  (cytosol)
   Genes: NZ_KI912532_1_1578478_1579611

7. 4-Hydroxyphenylethanol:NAD+ oxidoreductase, EC 1.1.1.1
   NAD-c0 + Tyrosol <=> H+-c0 + NADH-c0 + 4-Hydroxyphenylacetaldehyde-c0  (cytosol)
   Genes: NZ_KI912532_1_1578478_1579611

8. 3-Isopropylmalate:NAD+ oxidoreductase, EC 1.1.1.85
   NAD-c0 + 3-Isopropylmalate-c0 <=> H+-c0 + NADH-c0 + 2-isopropyl-3-oxosuccinate-c0  (cytosol)
   Genes: NZ_KI912532_1_104823_103774 or NZ_KI912532_1_2012443_2011376

9. rxn03282, EC 1.1.1.1
   NAD-c0 + 5beta-Cholestane-3alpha,7alpha,26-triol <=> H+-c0 + NADH-c0 + 3alpha,7alpha-Dihydroxy-5beta-cholestan-26-al  (cytosol)
   Genes: NZ_KI912532_1_1578478_1579611

10. 3,4-dihydroxyphenylethyleneglycol:NAD+ oxidoreductase, EC 1.1.1.1
   NAD-c0 + 3,4-Dihydroxyphenylethyleneglycol-c0 <=> H+-c0 + NADH-c0 + 3,4-Dihydroxymandelaldehyde-c0  (cytosol)
   Genes: NZ_KI912532_1_1578478_1579611

11. 3-Methylbutanol:NAD(P) oxidoreductase, EC 1.1.1.1
   NAD-c0 + Isoamyl alcohol-c0 <=> H+-c0 + NADH-c0 + 3-Methylbutanal-c0  (cytosol)
   Genes: NZ_KI912532_1_1578478_1579611

12. 1-hydroxymethylnaphthalene:NAD+ oxidoreductase, EC 1.1.1.1
   NAD-c0 + 1-Naphthalenemethanol <=> H+-c0 + NADH-c0 + 1-Naphthaldehyde  (cytosol)
   Genes: NZ_KI912532_1_1578478_1579611

13. (2-naphthyl)methanol:NAD+ oxidoreductase, EC 1.1.1.1
   NAD-c0 + (2-Naphthyl)methanol <=> H+-c0 + NADH-c0 + 2-Naphthaldehyde  (cytosol)
   Genes: NZ_KI912532_1_1578478_1579611

14. alcophosphamide:NAD+ oxidoreductase, EC 1.1.1.1
   H+-c0 + NADH-c0 + Aldophosphamide <=> NAD-c0 + Alcophosphamide  (cytosol)
   Genes: NZ_KI912532_1_1578478_1579611

15. Glycerol:NAD+ oxidoreductase, EC 1.1.1.21, 1.1.1.139
   NAD-c0 + Glycerol-c0 => H+-c0 + NADH-c0 + D-Glyceraldehyde-c0  (cytosol)
   Genes: NZ_KI912532_1_1578478_1579611 or NZ_KI912532_1_2258826_2259962 Closed in the default model.

16. 2-phenyl-1,3-propanediol monocarbamate:NAD+ oxidoreductase, EC 1.1.1.1
   NAD-c0 + 2-Phenyl-1,3-propanediol monocarbamate <=> H+-c0 + NADH-c0 + 3-Carbamoyl-2-phenylpropionaldehyde  (cytosol)
   Genes: NZ_KI912532_1_1578478_1579611

17. 4-hydroxy-5-phenyltetrahydro-1,3-oxazin-2-one:NAD+ oxidoreductase, EC 1.1.1.1
   NAD-c0 + 4-Hydroxy-5-phenyltetrahydro-1,3-oxazin-2-one <=> H+-c0 + NADH-c0 + 5-Phenyl-1,3-oxazinane-2,4-dione  (cytosol)
   Genes: NZ_KI912532_1_1578478_1579611

18. trans-3-Chloro-2-propene-1-ol:NAD+ oxidoreductase, EC 1.1.1.1
   NAD-c0 + trans-3-Chloro-2-propene-1-ol <=> H+-c0 + NADH-c0 + 3-Chloroallyl aldehyde  (cytosol)
   Genes: NZ_KI912532_1_1578478_1579611

19. cis-3-Chloro-2-propene-1-ol:NAD+ oxidoreductase, EC 1.1.1.1
   NAD-c0 + cis-3-Chloro-2-propene-1-ol <=> H+-c0 + NADH-c0 + cis-3-Chloroallyl aldehyde  (cytosol)
   Genes: NZ_KI912532_1_1578478_1579611

20. 3-isopropylmalate dehydrogenase, EC 1.1.1.85
   NAD-c0 + 3-Isopropylmalate-c0 => CO2-c0 + NADH-c0 + 4MOP-c0  (cytosol)
   Genes: NZ_KI912532_1_104823_103774 or NZ_KI912532_1_2012443_2011376

Genes: NZ_KI912532_1_1383531_1382638, NZ_KI912532_1_2337669_2335999, NZ_KI912532_1_3446286_3444598, NZ_KI912532_1_3444569_3444081, NZ_KI912532_1_1578478_1579611, NZ_KI912532_1_104823_103774, NZ_KI912532_1_2012443_2011376, NZ_KI912532_1_2258826_2259962